One subsystem of KBase model GCF_000175575.2, a genome-scale metabolic model of Acidithiobacillus caldus ATCC 51756: 11 reactions and 16 genes.
The model file names no subsystems; reactions are grouped by the subsystem or pathway that their identifiers have in BiGG, VMH, KEGG or MetaCyc, so a group may be only a fragment of its pathway.

reaction | equation | compartment | EC | gene rule | PMID
L-Aspartic acid:oxygen oxidoreductase (deaminating) | H2O + O2 + L-Aspartate -> NH3 + H2O2 + Oxaloacetate | cytosol | 1.4.3.16, 1.4.3.2 | ACAty_RS10745 | -
L-Aspartate:2-oxoglutarate aminotransferase | 2-Oxoglutarate + L-Aspartate <-> L-Glutamate + Oxaloacetate | cytosol | 2.6.1.1 | ACAty_RS04665 | -
L-glutamine:D-fructose-6-phosphate isomerase (deaminating) | L-Glutamine + D-fructose-6-phosphate <-> L-Glutamate + D-Glucosamine phosphate | cytosol | 2.6.1.16 | ACAty_RS00180 | -
(S)-1-pyrroline-5-carboxylate:NAD+ oxidoreductase | 2 H2O + NAD + 1-Pyrroline-5-carboxylate <-> NADH + L-Glutamate + H+ | cytosol | 1.5.1.12 | ACAty_RS04630 | -
L-Glutamate:ammonia ligase (ADP-forming) | ATP + NH3 + L-Glutamate -> ADP + Phosphate + L-Glutamine + H+ | cytosol | 6.3.1.2 | ACAty_RS14465 and ACAty_RS13865 and ACAty_RS01685 and ACAty_RS08345 | -
L-Glutamine amidohydrolase | H2O + L-Glutamine -> NH3 + L-Glutamate | cytosol | 3.5.1.2, 3.5.1.38, 6.3.5.4 | ACAty_RS11380 | -
L-glutamate 1-carboxy-lyase (4-aminobutanoate-forming) | L-Glutamate + H+ -> CO2 + GABA | cytosol | 4.1.1.15 | ACAty_RS07035 | -
L-Glutamate:NADP+ oxidoreductase (transaminating) | NADP + 2 L-Glutamate <-> NADPH + 2-Oxoglutarate + L-Glutamine + H+ | cytosol | 1.4.1.13 | ACAty_RS07565 and ACAty_RS07560 and ACAty_RS14480 and ACAty_RS00030 | -
L-aspartate:L-glutamine amido-ligase (AMP-forming) | H2O + ATP + L-Aspartate + L-Glutamine -> PPi + AMP + L-Glutamate + 2 H+ + L-Asparagine | cytosol | 6.3.5.4 | - | -
L-Citrulline:L-aspartate ligase (AMP-forming) | ATP + L-Aspartate + Citrulline <-> PPi + AMP + 2 H+ + L-Argininosuccinate | cytosol | 6.3.4.5 | ACAty_RS11465 | -
2-(Nomega-L-arginino)succinate arginine-lyase (fumarate-forming) | L-Argininosuccinate <-> L-Arginine + Fumarate | cytosol | 4.3.2.1 | ACAty_RS12735 | -

Genes: ACAty_RS10745, ACAty_RS12735, ACAty_RS00180, ACAty_RS04630, ACAty_RS14465, ACAty_RS13865, ACAty_RS01685, ACAty_RS08345, ACAty_RS11380, ACAty_RS04665, ACAty_RS07035, ACAty_RS11465, ACAty_RS07565, ACAty_RS07560, ACAty_RS14480, ACAty_RS00030

Subsystem: Alanine, aspartate and glutamate metabolism